A KEGG organism pathway
Organism: Nocardia nova (Prokaryotes > Bacteria > Actinomycetota > Nocardia)
Derived from the reference map by orthology, which does not show that the pathway is active here.

[Reaction sequence 1]
1. Acetyl-[acyl-carrier protein] + Malonyl-[acyl-carrier protein] => Acetoacetyl-[acp]. Acetyl-[acyl-carrier protein] + Malonyl-[acyl-carrier protein] <=> Acetoacetyl-[acp] + CO2 + Acyl-carrier protein (R04355, EC 2.3.1.-). Catalysed by fatty acid synthase, bacteria type: NONO_c62310.
2. Acetoacetyl-[acp] => (3R)-3-Hydroxybutanoyl-[acyl-carrier protein]. (3R)-3-Hydroxybutanoyl-[acyl-carrier protein] + NADP+ <=> Acetoacetyl-[acp] + NADPH + H+ (R04533, EC 1.1.1.100, 2.3.1.-). Catalysed by 3-oxoacyl-[acyl-carrier protein] reductase: NONO_c05140, NONO_c18350, NONO_c20490, fabG4 (NONO_c23190), fabG6 (NONO_c26630), fabG10 (NONO_c27540), NONO_c28440, NONO_c33020, NONO_c33450, NONO_c33490, NONO_c36480, NONO_c38330, NONO_c38510, NONO_c42460, NONO_c43100, NONO_c44080, NONO_c46760, NONO_c48330, NONO_c52160, NONO_c74110, NONO_c75680; fatty acid synthase, bacteria type: NONO_c62310.
3. (3R)-3-Hydroxybutanoyl-[acyl-carrier protein] => But-2-enoyl-[acyl-carrier protein]. (3R)-3-Hydroxybutanoyl-[acyl-carrier protein] <=> But-2-enoyl-[acyl-carrier protein] + H2O (R04428, EC 2.3.1.-). Catalysed by fatty acid synthase, bacteria type: NONO_c62310.
4. But-2-enoyl-[acyl-carrier protein] => Butyryl-[acp]. Butyryl-[acp] + NAD+ <=> But-2-enoyl-[acyl-carrier protein] + NADH + H+ (R04429, EC 2.3.1.-). Catalysed by fatty acid synthase, bacteria type: NONO_c62310.
5. Butyryl-[acp] + Malonyl-[acyl-carrier protein] => 3-Oxohexanoyl-[acp]. Butyryl-[acp] + Malonyl-[acyl-carrier protein] <=> 3-Oxohexanoyl-[acp] + CO2 + Acyl-carrier protein (R04952, EC 2.3.1.-). Catalysed by fatty acid synthase, bacteria type: NONO_c62310.
6. 3-Oxohexanoyl-[acp] => (3R)-3-Hydroxyhexanoyl-[acyl-carrier protein]. (3R)-3-Hydroxyhexanoyl-[acyl-carrier protein] + NADP+ <=> 3-Oxohexanoyl-[acp] + NADPH + H+ (R04953, EC 1.1.1.100, 2.3.1.-). Catalysed by 3-oxoacyl-[acyl-carrier protein] reductase: NONO_c05140, NONO_c18350, NONO_c20490, fabG4, fabG6, fabG10, NONO_c28440, NONO_c33020, NONO_c33450, NONO_c33490, NONO_c36480, NONO_c38330, NONO_c38510, NONO_c42460, NONO_c43100, NONO_c44080, NONO_c46760, NONO_c48330, NONO_c52160, NONO_c74110, NONO_c75680; fatty acid synthase, bacteria type: NONO_c62310.
7. (3R)-3-Hydroxyhexanoyl-[acyl-carrier protein] => trans-Hex-2-enoyl-[acp]. (3R)-3-Hydroxyhexanoyl-[acyl-carrier protein] <=> trans-Hex-2-enoyl-[acp] + H2O (R04954, EC 2.3.1.-). Catalysed by fatty acid synthase, bacteria type: NONO_c62310.
8. trans-Hex-2-enoyl-[acp] => Hexanoyl-[acp]. Hexanoyl-[acp] + NAD+ <=> trans-Hex-2-enoyl-[acp] + NADH + H+ (R04955, EC 2.3.1.-). Catalysed by fatty acid synthase, bacteria type: NONO_c62310.
9. Hexanoyl-[acp] + Malonyl-[acyl-carrier protein] => 3-Oxooctanoyl-[acp]. Hexanoyl-[acp] + Malonyl-[acyl-carrier protein] <=> 3-Oxooctanoyl-[acp] + CO2 + Acyl-carrier protein (R04957, EC 2.3.1.-). Catalysed by fatty acid synthase, bacteria type: NONO_c62310.
10. 3-Oxooctanoyl-[acp] => (3R)-3-Hydroxyoctanoyl-[acyl-carrier protein]. (3R)-3-Hydroxyoctanoyl-[acyl-carrier protein] + NADP+ <=> 3-Oxooctanoyl-[acp] + NADPH + H+ (R04536, EC 1.1.1.100, 2.3.1.-). Catalysed by 3-oxoacyl-[acyl-carrier protein] reductase: NONO_c05140, NONO_c18350, NONO_c20490, fabG4, fabG6, fabG10, NONO_c28440, NONO_c33020, NONO_c33450, NONO_c33490, NONO_c36480, NONO_c38330, NONO_c38510, NONO_c42460, NONO_c43100, NONO_c44080, NONO_c46760, NONO_c48330, NONO_c52160, NONO_c74110, NONO_c75680; fatty acid synthase, bacteria type: NONO_c62310.
11. (3R)-3-Hydroxyoctanoyl-[acyl-carrier protein] => trans-Oct-2-enoyl-[acp]. (3R)-3-Hydroxyoctanoyl-[acyl-carrier protein] <=> trans-Oct-2-enoyl-[acp] + H2O (R04537, EC 2.3.1.-). Catalysed by fatty acid synthase, bacteria type: NONO_c62310.
12. trans-Oct-2-enoyl-[acp] => Octanoyl-[acp]. Octanoyl-[acp] + NAD+ <=> trans-Oct-2-enoyl-[acp] + NADH + H+ (R04958, EC 2.3.1.-). Catalysed by fatty acid synthase, bacteria type: NONO_c62310.
13. Octanoyl-[acp] + Malonyl-[acyl-carrier protein] => 3-Oxodecanoyl-[acp]. Octanoyl-[acp] + Malonyl-[acyl-carrier protein] <=> 3-Oxodecanoyl-[acp] + CO2 + Acyl-carrier protein (R04960, EC 2.3.1.-). Catalysed by fatty acid synthase, bacteria type: NONO_c62310.
14. 3-Oxodecanoyl-[acp] => (3R)-3-Hydroxydecanoyl-[acyl-carrier protein]. (3R)-3-Hydroxydecanoyl-[acyl-carrier protein] + NADP+ <=> 3-Oxodecanoyl-[acp] + NADPH (R04534, EC 1.1.1.100, 2.3.1.-). Catalysed by 3-oxoacyl-[acyl-carrier protein] reductase: NONO_c05140, NONO_c18350, NONO_c20490, fabG4, fabG6, fabG10, NONO_c28440, NONO_c33020, NONO_c33450, NONO_c33490, NONO_c36480, NONO_c38330, NONO_c38510, NONO_c42460, NONO_c43100, NONO_c44080, NONO_c46760, NONO_c48330, NONO_c52160, NONO_c74110, NONO_c75680; fatty acid synthase, bacteria type: NONO_c62310.
15. (3R)-3-Hydroxydecanoyl-[acyl-carrier protein] => trans-Dec-2-enoyl-[acp]. (3R)-3-Hydroxydecanoyl-[acyl-carrier protein] <=> trans-Dec-2-enoyl-[acp] + H2O (R04535, EC 2.3.1.-). Catalysed by fatty acid synthase, bacteria type: NONO_c62310.
16. trans-Dec-2-enoyl-[acp] => Decanoyl-[acp]. Decanoyl-[acp] + NAD+ <=> trans-Dec-2-enoyl-[acp] + NADH + H+ (R04961, EC 2.3.1.-). Catalysed by fatty acid synthase, bacteria type: NONO_c62310.
17. Decanoyl-[acp] + Malonyl-[acyl-carrier protein] => 3-Oxododecanoyl-[acp]. Decanoyl-[acp] + Malonyl-[acyl-carrier protein] <=> 3-Oxododecanoyl-[acp] + CO2 + Acyl-carrier protein (R04963, EC 2.3.1.-). Catalysed by fatty acid synthase, bacteria type: NONO_c62310.
18. 3-Oxododecanoyl-[acp] => (3R)-3-Hydroxydodecanoyl-[acyl-carrier protein]. (3R)-3-Hydroxydodecanoyl-[acyl-carrier protein] + NADP+ <=> 3-Oxododecanoyl-[acp] + NADPH + H+ (R04964, EC 1.1.1.100, 2.3.1.-). Catalysed by 3-oxoacyl-[acyl-carrier protein] reductase: NONO_c05140, NONO_c18350, NONO_c20490, fabG4, fabG6, fabG10, NONO_c28440, NONO_c33020, NONO_c33450, NONO_c33490, NONO_c36480, NONO_c38330, NONO_c38510, NONO_c42460, NONO_c43100, NONO_c44080, NONO_c46760, NONO_c48330, NONO_c52160, NONO_c74110, NONO_c75680; fatty acid synthase, bacteria type: NONO_c62310.
19. (3R)-3-Hydroxydodecanoyl-[acyl-carrier protein] => trans-Dodec-2-enoyl-[acp]. (3R)-3-Hydroxydodecanoyl-[acyl-carrier protein] <=> trans-Dodec-2-enoyl-[acp] + H2O (R04965, EC 2.3.1.-). Catalysed by fatty acid synthase, bacteria type: NONO_c62310.
20. trans-Dodec-2-enoyl-[acp] => Dodecanoyl-[acyl-carrier protein]. Dodecanoyl-[acyl-carrier protein] + NAD+ <=> trans-Dodec-2-enoyl-[acp] + NADH + H+ (R04724, EC 2.3.1.-). Catalysed by fatty acid synthase, bacteria type: NONO_c62310.
21. Dodecanoyl-[acyl-carrier protein] + Malonyl-[acyl-carrier protein] => 3-Oxotetradecanoyl-[acp]. Dodecanoyl-[acyl-carrier protein] + Malonyl-[acyl-carrier protein] <=> 3-Oxotetradecanoyl-[acp] + CO2 + Acyl-carrier protein (R04726, EC 2.3.1.-). Catalysed by fatty acid synthase, bacteria type: NONO_c62310.
22. 3-Oxotetradecanoyl-[acp] => (3R)-3-Hydroxytetradecanoyl-[acyl-carrier protein]. (3R)-3-Hydroxytetradecanoyl-[acyl-carrier protein] + NADP+ <=> 3-Oxotetradecanoyl-[acp] + NADPH + H+ (R04566, EC 1.1.1.100, 2.3.1.-). Catalysed by 3-oxoacyl-[acyl-carrier protein] reductase: NONO_c05140, NONO_c18350, NONO_c20490, fabG4, fabG6, fabG10, NONO_c28440, NONO_c33020, NONO_c33450, NONO_c33490, NONO_c36480, NONO_c38330, NONO_c38510, NONO_c42460, NONO_c43100, NONO_c44080, NONO_c46760, NONO_c48330, NONO_c52160, NONO_c74110, NONO_c75680; fatty acid synthase, bacteria type: NONO_c62310.
23. (3R)-3-Hydroxytetradecanoyl-[acyl-carrier protein] => trans-Tetradec-2-enoyl-[acp]. (3R)-3-Hydroxytetradecanoyl-[acyl-carrier protein] <=> trans-Tetradec-2-enoyl-[acp] + H2O (R04568, EC 2.3.1.-). Catalysed by fatty acid synthase, bacteria type: NONO_c62310.
24. trans-Tetradec-2-enoyl-[acp] => Tetradecanoyl-[acp]. Tetradecanoyl-[acp] + NAD+ <=> trans-Tetradec-2-enoyl-[acp] + NADH + H+ (R04966, EC 2.3.1.-). Catalysed by fatty acid synthase, bacteria type: NONO_c62310.
25. Tetradecanoyl-[acp] + Malonyl-[acyl-carrier protein] => 3-Oxohexadecanoyl-[acp]. Tetradecanoyl-[acp] + Malonyl-[acyl-carrier protein] <=> 3-Oxohexadecanoyl-[acp] + CO2 + Acyl-carrier protein (R04968, EC 2.3.1.-). Catalysed by fatty acid synthase, bacteria type: NONO_c62310.
26. 3-Oxohexadecanoyl-[acp] => (3R)-3-Hydroxypalmitoyl-[acyl-carrier protein]. (3R)-3-Hydroxypalmitoyl-[acyl-carrier protein] + NADP+ <=> 3-Oxohexadecanoyl-[acp] + NADPH + H+ (R04543, EC 1.1.1.100, 2.3.1.-). Catalysed by 3-oxoacyl-[acyl-carrier protein] reductase: NONO_c05140, NONO_c18350, NONO_c20490, fabG4, fabG6, fabG10, NONO_c28440, NONO_c33020, NONO_c33450, NONO_c33490, NONO_c36480, NONO_c38330, NONO_c38510, NONO_c42460, NONO_c43100, NONO_c44080, NONO_c46760, NONO_c48330, NONO_c52160, NONO_c74110, NONO_c75680; fatty acid synthase, bacteria type: NONO_c62310.
27. (3R)-3-Hydroxypalmitoyl-[acyl-carrier protein] => trans-Hexadec-2-enoyl-[acp]. (3R)-3-Hydroxypalmitoyl-[acyl-carrier protein] <=> trans-Hexadec-2-enoyl-[acp] + H2O (R04544, EC 2.3.1.-). Catalysed by fatty acid synthase, bacteria type: NONO_c62310.
28. trans-Hexadec-2-enoyl-[acp] => Hexadecanoyl-[acp]. Hexadecanoyl-[acp] + NAD+ <=> trans-Hexadec-2-enoyl-[acp] + NADH + H+ (R04969, EC 2.3.1.-). Catalysed by fatty acid synthase, bacteria type: NONO_c62310.

[Reaction sequence 2 (genes listed for only part of it)]
1. Palmitoyl-CoA => trans-Hexadec-2-enoyl-CoA. Palmitoyl-CoA + FAD <=> trans-Hexadec-2-enoyl-CoA + FADH2 (R01279, EC 1.3.3.6, 1.3.8.7, 1.3.8.8). Catalysed by acyl-CoA oxidase: NONO_c31800, NONO_c73860; acyl-CoA dehydrogenase: NONO_c04570, NONO_c16700, NONO_c27320, fadE (NONO_c28310), NONO_c32110, NONO_c39370, NONO_c40810, NONO_c42530, NONO_c43060, NONO_c43110, NONO_c44280, NONO_c48350, NONO_c71940; long-chain-acyl-CoA dehydrogenase: NONO_c06730, NONO_c23200, NONO_c31630, NONO_c38400, NONO_c53860.
2. trans-Hexadec-2-enoyl-CoA <=> (S)-3-Hydroxyhexadecanoyl-CoA. (S)-3-Hydroxyhexadecanoyl-CoA <=> trans-Hexadec-2-enoyl-CoA + H2O (R04738, EC 4.2.1.17). Catalysed by enoyl-CoA hydratase: NONO_c12170, NONO_c19740, NONO_c40380, NONO_c52940; 3-hydroxyacyl-CoA dehydrogenase / enoyl-CoA hydratase / 3-hydroxybutyryl-CoA epimerase: NONO_c02870, NONO_c43850.
3. (S)-3-Hydroxyhexadecanoyl-CoA <=> 3-Oxopalmitoyl-CoA. (S)-3-Hydroxyhexadecanoyl-CoA + NAD+ <=> 3-Oxopalmitoyl-CoA + NADH + H+ (R04737, EC 1.1.1.35). Catalysed by 3-hydroxyacyl-CoA dehydrogenase / enoyl-CoA hydratase / 3-hydroxybutyryl-CoA epimerase: NONO_c02870, NONO_c43850.
4. 3-Oxopalmitoyl-CoA <=> Tetradecanoyl-CoA + Acetyl-CoA. Tetradecanoyl-CoA + Acetyl-CoA <=> CoA + 3-Oxopalmitoyl-CoA (R03991, EC 2.3.1.16). Catalysed by acetyl-CoA acyltransferase: NONO_c10910, fadA1 (NONO_c13420), fadA2 (NONO_c27410), NONO_c43070, NONO_c43390, NONO_c61440, NONO_c63080, NONO_c75070.
5. Tetradecanoyl-CoA => trans-Tetradec-2-enoyl-CoA. Tetradecanoyl-CoA + FAD <=> trans-Tetradec-2-enoyl-CoA + FADH2 (R03990, EC 1.3.3.6, 1.3.8.7, 1.3.8.8). Catalysed by acyl-CoA oxidase: NONO_c31800, NONO_c73860; acyl-CoA dehydrogenase: NONO_c04570, NONO_c16700, NONO_c27320, fadE, NONO_c32110, NONO_c39370, NONO_c40810, NONO_c42530, NONO_c43060, NONO_c43110, NONO_c44280, NONO_c48350, NONO_c71940; long-chain-acyl-CoA dehydrogenase: NONO_c06730, NONO_c23200, NONO_c31630, NONO_c38400, NONO_c53860.
6. trans-Tetradec-2-enoyl-CoA <=> (S)-3-Hydroxytetradecanoyl-CoA. (S)-3-Hydroxytetradecanoyl-CoA <=> trans-Tetradec-2-enoyl-CoA + H2O (R04740, EC 4.2.1.17). Catalysed by enoyl-CoA hydratase: NONO_c12170, NONO_c19740, NONO_c40380, NONO_c52940; 3-hydroxyacyl-CoA dehydrogenase / enoyl-CoA hydratase / 3-hydroxybutyryl-CoA epimerase: NONO_c02870, NONO_c43850.
7. (S)-3-Hydroxytetradecanoyl-CoA <=> 3-Oxotetradecanoyl-CoA. (S)-3-Hydroxytetradecanoyl-CoA + NAD+ <=> 3-Oxotetradecanoyl-CoA + NADH (R04739, EC 1.1.1.35). Catalysed by 3-hydroxyacyl-CoA dehydrogenase / enoyl-CoA hydratase / 3-hydroxybutyryl-CoA epimerase: NONO_c02870, NONO_c43850.
8. 3-Oxotetradecanoyl-CoA <=> Lauroyl-CoA + Acetyl-CoA. Lauroyl-CoA + Acetyl-CoA <=> CoA + 3-Oxotetradecanoyl-CoA (R03858, EC 2.3.1.16). Catalysed by acetyl-CoA acyltransferase: NONO_c10910, fadA1, fadA2, NONO_c43070, NONO_c43390, NONO_c61440, NONO_c63080, NONO_c75070.
9. Lauroyl-CoA => 2-trans-Dodecenoyl-CoA. Lauroyl-CoA + FAD <=> 2-trans-Dodecenoyl-CoA + FADH2 (R03857, EC 1.3.3.6, 1.3.8.7, 1.3.8.8). Catalysed by acyl-CoA oxidase: NONO_c31800, NONO_c73860; acyl-CoA dehydrogenase: NONO_c04570, NONO_c16700, NONO_c27320, fadE, NONO_c32110, NONO_c39370, NONO_c40810, NONO_c42530, NONO_c43060, NONO_c43110, NONO_c44280, NONO_c48350, NONO_c71940; long-chain-acyl-CoA dehydrogenase: NONO_c06730, NONO_c23200, NONO_c31630, NONO_c38400, NONO_c53860.
10. 2-trans-Dodecenoyl-CoA <=> (S)-3-Hydroxydodecanoyl-CoA. (S)-3-Hydroxydodecanoyl-CoA <=> 2-trans-Dodecenoyl-CoA + H2O (R04170, EC 4.2.1.17). Catalysed by enoyl-CoA hydratase: NONO_c12170, NONO_c19740, NONO_c40380, NONO_c52940; 3-hydroxyacyl-CoA dehydrogenase / enoyl-CoA hydratase / 3-hydroxybutyryl-CoA epimerase: NONO_c02870, NONO_c43850.
11. (S)-3-Hydroxydodecanoyl-CoA <=> 3-Oxododecanoyl-CoA. (S)-3-Hydroxydodecanoyl-CoA + NAD+ <=> 3-Oxododecanoyl-CoA + NADH + H+ (R04741, EC 1.1.1.35). Catalysed by 3-hydroxyacyl-CoA dehydrogenase / enoyl-CoA hydratase / 3-hydroxybutyryl-CoA epimerase: NONO_c02870, NONO_c43850.
12. 3-Oxododecanoyl-CoA <=> Decanoyl-CoA + Acetyl-CoA. Decanoyl-CoA + Acetyl-CoA <=> CoA + 3-Oxododecanoyl-CoA (R04742, EC 2.3.1.16). Catalysed by acetyl-CoA acyltransferase: NONO_c10910, fadA1, fadA2, NONO_c43070, NONO_c43390, NONO_c61440, NONO_c63080, NONO_c75070.
13. Decanoyl-CoA => trans-Dec-2-enoyl-CoA. Decanoyl-CoA + FAD <=> trans-Dec-2-enoyl-CoA + FADH2 (R04754, EC 1.3.3.6, 1.3.8.7, 1.3.8.8). Catalysed by acyl-CoA oxidase: NONO_c31800, NONO_c73860; acyl-CoA dehydrogenase: NONO_c04570, NONO_c16700, NONO_c27320, fadE, NONO_c32110, NONO_c39370, NONO_c40810, NONO_c42530, NONO_c43060, NONO_c43110, NONO_c44280, NONO_c48350, NONO_c71940; long-chain-acyl-CoA dehydrogenase: NONO_c06730, NONO_c23200, NONO_c31630, NONO_c38400, NONO_c53860.
14. trans-Dec-2-enoyl-CoA <=> (S)-Hydroxydecanoyl-CoA. (S)-Hydroxydecanoyl-CoA <=> trans-Dec-2-enoyl-CoA + H2O (R04744, EC 4.2.1.17). Catalysed by enoyl-CoA hydratase: NONO_c12170, NONO_c19740, NONO_c40380, NONO_c52940; 3-hydroxyacyl-CoA dehydrogenase / enoyl-CoA hydratase / 3-hydroxybutyryl-CoA epimerase: NONO_c02870, NONO_c43850.
15. (S)-Hydroxydecanoyl-CoA <=> 3-Oxodecanoyl-CoA. Reaction R04743. No gene is listed for this step.
16. 3-Oxodecanoyl-CoA <=> Octanoyl-CoA + Acetyl-CoA. Octanoyl-CoA + Acetyl-CoA <=> CoA + 3-Oxodecanoyl-CoA (R03778, EC 2.3.1.16). Catalysed by acetyl-CoA acyltransferase: NONO_c10910, fadA1, fadA2, NONO_c43070, NONO_c43390, NONO_c61440, NONO_c63080, NONO_c75070.
17. Octanoyl-CoA => trans-Oct-2-enoyl-CoA. Octanoyl-CoA + FAD <=> trans-Oct-2-enoyl-CoA + FADH2 (R03777, EC 1.3.3.6, 1.3.8.7, 1.3.8.8). Catalysed by acyl-CoA oxidase: NONO_c31800, NONO_c73860; acyl-CoA dehydrogenase: NONO_c04570, NONO_c16700, NONO_c27320, fadE, NONO_c32110, NONO_c39370, NONO_c40810, NONO_c42530, NONO_c43060, NONO_c43110, NONO_c44280, NONO_c48350, NONO_c71940; long-chain-acyl-CoA dehydrogenase: NONO_c06730, NONO_c23200, NONO_c31630, NONO_c38400, NONO_c53860.
18. trans-Oct-2-enoyl-CoA <=> (S)-3-Hydroxyoctanoyl-CoA. (S)-3-Hydroxyoctanoyl-CoA <=> trans-Oct-2-enoyl-CoA + H2O (R04746, EC 4.2.1.17). Catalysed by enoyl-CoA hydratase: NONO_c12170, NONO_c19740, NONO_c40380, NONO_c52940; 3-hydroxyacyl-CoA dehydrogenase / enoyl-CoA hydratase / 3-hydroxybutyryl-CoA epimerase: NONO_c02870, NONO_c43850.
19. (S)-3-Hydroxyoctanoyl-CoA <=> 3-Oxooctanoyl-CoA. (S)-3-Hydroxyoctanoyl-CoA + NAD+ <=> 3-Oxooctanoyl-CoA + NADH + H+ (R04745, EC 1.1.1.35). Catalysed by 3-hydroxyacyl-CoA dehydrogenase / enoyl-CoA hydratase / 3-hydroxybutyryl-CoA epimerase: NONO_c02870, NONO_c43850.
20. 3-Oxooctanoyl-CoA <=> Hexanoyl-CoA + Acetyl-CoA. Hexanoyl-CoA + Acetyl-CoA <=> CoA + 3-Oxooctanoyl-CoA (R04747, EC 2.3.1.16). Catalysed by acetyl-CoA acyltransferase: NONO_c10910, fadA1, fadA2, NONO_c43070, NONO_c43390, NONO_c61440, NONO_c63080, NONO_c75070.
21. Hexanoyl-CoA => trans-Hex-2-enoyl-CoA. Hexanoyl-CoA + FAD <=> trans-Hex-2-enoyl-CoA + FADH2 (R04751, EC 1.3.3.6, 1.3.8.7, 1.3.8.8). Catalysed by acyl-CoA oxidase: NONO_c31800, NONO_c73860; acyl-CoA dehydrogenase: NONO_c04570, NONO_c16700, NONO_c27320, fadE, NONO_c32110, NONO_c39370, NONO_c40810, NONO_c42530, NONO_c43060, NONO_c43110, NONO_c44280, NONO_c48350, NONO_c71940; long-chain-acyl-CoA dehydrogenase: NONO_c06730, NONO_c23200, NONO_c31630, NONO_c38400, NONO_c53860.
22. trans-Hex-2-enoyl-CoA <=> (S)-Hydroxyhexanoyl-CoA. (S)-Hydroxyhexanoyl-CoA <=> trans-Hex-2-enoyl-CoA + H2O (R04749, EC 4.2.1.17). Catalysed by enoyl-CoA hydratase: NONO_c12170, NONO_c19740, NONO_c40380, NONO_c52940; 3-hydroxyacyl-CoA dehydrogenase / enoyl-CoA hydratase / 3-hydroxybutyryl-CoA epimerase: NONO_c02870, NONO_c43850.
23. (S)-Hydroxyhexanoyl-CoA <=> 3-Oxohexanoyl-CoA. (S)-Hydroxyhexanoyl-CoA + NAD+ <=> 3-Oxohexanoyl-CoA + NADH + H+ (R04748, EC 1.1.1.35). Catalysed by 3-hydroxyacyl-CoA dehydrogenase / enoyl-CoA hydratase / 3-hydroxybutyryl-CoA epimerase: NONO_c02870, NONO_c43850.
24. 3-Oxohexanoyl-CoA <=> Butanoyl-CoA + Acetyl-CoA. Acetyl-CoA + Butanoyl-CoA <=> CoA + 3-Oxohexanoyl-CoA (R01177, EC 2.3.1.16, 2.3.1.9). Catalysed by acetyl-CoA C-acetyltransferase: NONO_c02860, NONO_c05180, NONO_c05320, NONO_c05350, NONO_c12710, NONO_c26290, bktB (NONO_c27650), phbA (NONO_c28470), NONO_c33470, NONO_c36090, NONO_c37230, NONO_c38130, NONO_c38180, NONO_c42070, NONO_c43860, NONO_c50460, NONO_c50780, NONO_c65720, NONO_c74120; acetyl-CoA acyltransferase: NONO_c10910, fadA1, fadA2, NONO_c43070, NONO_c43390, NONO_c61440, NONO_c63080, NONO_c75070.
25. Butanoyl-CoA <=> Crotonoyl-CoA. Butanoyl-CoA + FAD <=> FADH2 + Crotonoyl-CoA (R01175, EC 1.3.3.6, 1.3.8.7). Catalysed by acyl-CoA oxidase: NONO_c31800, NONO_c73860; acyl-CoA dehydrogenase: NONO_c04570, NONO_c16700, NONO_c27320, fadE, NONO_c32110, NONO_c39370, NONO_c40810, NONO_c42530, NONO_c43060, NONO_c43110, NONO_c44280, NONO_c48350, NONO_c71940.
26. Crotonoyl-CoA <=> (S)-3-Hydroxybutanoyl-CoA. (S)-3-Hydroxybutanoyl-CoA <=> Crotonoyl-CoA + H2O (R03026, EC 4.2.1.17). Catalysed by enoyl-CoA hydratase: NONO_c12170, NONO_c19740, NONO_c40380, NONO_c52940; 3-hydroxyacyl-CoA dehydrogenase / enoyl-CoA hydratase / 3-hydroxybutyryl-CoA epimerase: NONO_c02870, NONO_c43850.
27. (S)-3-Hydroxybutanoyl-CoA <=> Acetoacetyl-CoA. (S)-3-Hydroxybutanoyl-CoA + NAD+ <=> Acetoacetyl-CoA + NADH + H+ (R01975, EC 1.1.1.35). Catalysed by 3-hydroxyacyl-CoA dehydrogenase / enoyl-CoA hydratase / 3-hydroxybutyryl-CoA epimerase: NONO_c02870, NONO_c43850.
28. Acetoacetyl-CoA <=> Acetyl-CoA. 2 Acetyl-CoA <=> CoA + Acetoacetyl-CoA (R00238, EC 2.3.1.16, 2.3.1.9). Catalysed by acetyl-CoA C-acetyltransferase: NONO_c02860, NONO_c05180, NONO_c05320, NONO_c05350, NONO_c12710, NONO_c26290, bktB, phbA, NONO_c33470, NONO_c36090, NONO_c37230, NONO_c38130, NONO_c38180, NONO_c42070, NONO_c43860, NONO_c50460, NONO_c50780, NONO_c65720, NONO_c74120; acetyl-CoA acyltransferase: NONO_c10910, fadA1, fadA2, NONO_c43070, NONO_c43390, NONO_c61440, NONO_c63080, NONO_c75070.

[Reaction sequence 3]
1. Acetyl-CoA => Malonyl-CoA. ATP + Acetyl-CoA + HCO3- <=> ADP + Orthophosphate + Malonyl-CoA (R00742, EC 6.4.1.2). Catalysed by acetyl-CoA carboxylase biotin carboxyl carrier protein: NONO_c13920; acetyl-CoA/propionyl-CoA/long-chain acyl-CoA carboxylase, biotin carboxylase, biotin carboxyl carrier protein: NONO_c10710, NONO_c11500, NONO_c50500; acetyl-CoA/propionyl-CoA carboxylase carboxyl transferase subunit: NONO_c20810.
2. Malonyl-CoA => Malonyl-[acyl-carrier protein]. Malonyl-CoA + Acyl-carrier protein <=> CoA + Malonyl-[acyl-carrier protein] (R01626, EC 2.3.1.39, 2.3.1.-). Catalysed by [acyl-carrier-protein] S-malonyltransferase: NONO_c04040, NONO_c20840, NONO_c67550; fatty acid synthase, bacteria type: NONO_c62310.
3. From the substrate of step 1: Acetyl-CoA => Acetyl-[acyl-carrier protein]. Acetyl-CoA + Acyl-carrier protein <=> CoA + Acetyl-[acyl-carrier protein] (R01624, EC 2.3.1.-). Catalysed by fatty acid synthase, bacteria type: NONO_c62310.
4. Acetyl-[acyl-carrier protein] + Malonyl-[acyl-carrier protein] => Acetoacetyl-[acp]. Reaction R04355 (NONO_c62310), as in step 1 of reaction sequence 1.
  Alternative to steps 3-4: Acetyl-CoA + Malonyl-[acyl-carrier protein] => Acetoacetyl-[acp]. Acetyl-CoA + Malonyl-[acyl-carrier protein] <=> Acetoacetyl-[acp] + CoA + CO2 (R10707, EC 2.3.1.180). Catalysed by 3-oxoacyl-[acyl-carrier-protein] synthase III: NONO_c19440, NONO_c67560, NONO_c74750.

[Further reactions]
  (6Z,9Z,12Z,15Z,18Z,21Z)-Tetracosahexaenoyl-CoA => (2E,6Z,9Z,12Z,15Z,18Z,21Z)-Tetracosaheptaenoyl-CoA. (6Z,9Z,12Z,15Z,18Z,21Z)-Tetracosahexaenoyl-CoA + Oxygen <=> (2E,6Z,9Z,12Z,15Z,18Z,21Z)-Tetracosaheptaenoyl-CoA + Hydrogen peroxide (R07934, EC 1.3.3.6). Catalysed by acyl-CoA oxidase: NONO_c31800, NONO_c73860.
  (6Z,9Z,12Z,15Z,18Z)-Tetracosapentaenoyl-CoA => (2E,6Z,9Z,12Z,15Z,18Z)-Tetracosahexaenoyl-CoA. (6Z,9Z,12Z,15Z,18Z)-Tetracosapentaenoyl-CoA + Oxygen <=> (2E,6Z,9Z,12Z,15Z,18Z)-Tetracosahexaenoyl-CoA + Hydrogen peroxide (R07950, EC 1.3.3.6). Catalysed by acyl-CoA oxidase: NONO_c31800, NONO_c73860.
  Hexadecanoic acid => Palmitoyl-CoA. ATP + Hexadecanoic acid + CoA <=> AMP + Palmitoyl-CoA + Diphosphate (R01280, EC 6.2.1.3). Catalysed by long-chain-fatty-acid---CoA ligase: NONO_c06640, NONO_c10750, NONO_c31930, NONO_c35380, NONO_c36250, NONO_c38320, NONO_c42680, NONO_c43490, NONO_c50520, NONO_c52130, NONO_c63780, NONO_c63950.
  Hexadecanoyl-[acp] => 3-Oxostearoyl-[acp]. Hexadecanoyl-[acp] + Malonyl-[acyl-carrier protein] <=> 3-Oxostearoyl-[acp] + Acyl-carrier protein + CO2 (R07762, EC 2.3.1.-). Catalysed by fatty acid synthase, bacteria type: NONO_c62310.
  3-Oxostearoyl-[acp] => (3R)-3-Hydroxyoctadecanoyl-[acyl-carrier protein]. 3-Oxostearoyl-[acp] + NADPH + H+ <=> (3R)-3-Hydroxyoctadecanoyl-[acyl-carrier protein] + NADP+ (R07763, EC 1.1.1.100, 2.3.1.-). Catalysed by 3-oxoacyl-[acyl-carrier protein] reductase: NONO_c05140, NONO_c18350, NONO_c20490, fabG4, fabG6, fabG10, NONO_c28440, NONO_c33020, NONO_c33450, NONO_c33490, NONO_c36480, NONO_c38330, NONO_c38510, NONO_c42460, NONO_c43100, NONO_c44080, NONO_c46760, NONO_c48330, NONO_c52160, NONO_c74110, NONO_c75680; fatty acid synthase, bacteria type: NONO_c62310.
  (3R)-3-Hydroxyoctadecanoyl-[acyl-carrier protein] => (2E)-Octadecenoyl-[acp]. (3R)-3-Hydroxyoctadecanoyl-[acyl-carrier protein] <=> (2E)-Octadecenoyl-[acp] + H2O (R07764, EC 2.3.1.-). Catalysed by fatty acid synthase, bacteria type: NONO_c62310.
  (2E)-Octadecenoyl-[acp] => Octadecanoyl-[acyl-carrier protein]. (2E)-Octadecenoyl-[acp] + NADH + H+ <=> Octadecanoyl-[acyl-carrier protein] + NAD+ (R07765, EC 2.3.1.-). Catalysed by fatty acid synthase, bacteria type: NONO_c62310.
  Links Octadecanoyl-[acyl-carrier protein] and Oleoyl-[acyl-carrier protein]. Octadecanoyl-[acyl-carrier protein] + 2 Reduced ferredoxin + Oxygen + 2 H+ <=> Oleoyl-[acyl-carrier protein] + 2 Oxidized ferredoxin + 2 H2O (R03370, EC 1.14.19.2). Catalysed by acyl-[acyl-carrier protein] desaturase: NONO_c06550, desA1 (NONO_c11560), NONO_c13380, NONO_c39160, NONO_c65420.
  Hexadecanoyl-[acp] => Palmitoyl-CoA. Hexadecanoyl-[acp] + CoA <=> Palmitoyl-CoA + Acyl-carrier protein (R10700, EC 2.3.1.-). Catalysed by fatty acid synthase, bacteria type: NONO_c62310.
  Links Stearoyl-CoA and Oleoyl-CoA. Stearoyl-CoA + 2 Ferrocytochrome b5 + Oxygen + 2 H+ <=> Oleoyl-CoA + 2 Ferricytochrome b5 + 2 H2O (R02222, EC 1.14.19.1). Catalysed by stearoyl-CoA desaturase (Delta-9 desaturase): NONO_c32030.
  Links Stearoyl-CoA and Oleoyl-CoA. Stearoyl-CoA + NADPH + H+ + Oxygen <=> Oleoyl-CoA + NADP+ + 2 H2O (R12048, EC 1.14.19.-). Catalysed by NADPH-dependent stearoyl-CoA 9-desaturase: NONO_c35490, NONO_c61790, NONO_c63050, NONO_c63060; stearoyl-CoA 9-desaturase NADPH oxidoreductase: NONO_c61800, NONO_c63040.

The pathway described above: Fatty acid metabolism - Nocardia nova
KEGG pathway nno01212
Class: Pathway map

[Modules complete in this genome]
  beta-Oxidation, acyl-CoA synthesis (M00086)
  Fatty acid biosynthesis, initiation (M00082)
  Fatty acid biosynthesis, elongation (M00083)
  beta-Oxidation (M00087)
